seed.pwy370 in an organism or community that the file does not name
Subsystem of Methanothermobacter_A_sp_ (MetabioinfomicsLab/Sanguineti_2025_code), a genome-scale metabolic model of an organism or community that the file does not name. It holds 4 reactions and 3 genes.

1. glyoxylate carboxy-lyase (dimerizing; tartronate-semialdehyde-forming), EC 4.1.1.47
   H+ + 2 Glyoxalate -> CO2 + Tartronate semialdehyde  (cytosol)
   Genes: mca_mca_bin_63425_contig_167499_1634_54

2. (R,R)-tartrate carboxy-lyase (D-glycerate-forming), EC 4.1.1.73
   H+ + Tartrate -> CO2 + Glycerate  (cytosol)
   Genes: mca_mca_bin_63425_contig_68155_1123_2058

3. D-Glycerate:NAD+ 2-oxidoreductase, EC 1.1.1.29
   NAD + Glycerate <-> H+ + NADH + Hydroxypyruvate  (cytosol)
   Genes: mca_mca_bin_63425_contig_126524_1012_122

4. D-Glycerate:NADP+ 2-oxidoreductase, EC 1.1.1.81
   NADP + Glycerate <-> H+ + NADPH + Hydroxypyruvate  (cytosol)
   Genes: mca_mca_bin_63425_contig_126524_1012_122

Genes: mca_mca_bin_63425_contig_167499_1634_54, mca_mca_bin_63425_contig_126524_1012_122, mca_mca_bin_63425_contig_68155_1123_2058